One subsystem of Path2Models BMID000000142049, a genome-scale metabolic model of Streptococcus equi subsp. zooepidemicus (strain MGCS10565): 12 reactions and 9 genes.
The model assigns no subsystems; reactions are grouped by the KEGG pathway of their KEGG reaction, so a group may be only a fragment of its pathway. Arrows are two-way because the pipeline did not curate directions.

- H2O + D-erythrose 4-phosphate(2-) + phosphoenolpyruvate ⇌ 7-phospho-2-dehydro-3-deoxy-D-arabino-heptonate + phosphate in the intracellular. Phosphoenolpyruvate:D-erythrose-4-phosphate C-(1-carboxyvinyl)transferase (phosphate hydrolysing, 2-carboxy-2-oxoethyl-forming) (EC 2.5.1.54, 4.1.2.15), encoded by Sez_1489.
- (-)-3-dehydroquinate + phosphate ⇌ 7-phospho-2-dehydro-3-deoxy-D-arabino-heptonate in the intracellular. 2-Dehydro-3-deoxy-D-arabino-heptonate 7-phosphate phosphate-lyase (cyclyzing) (EC 4.2.3.4, 4.6.1.3), encoded by Sez_1490.
- H(+) + anthranilate + H2O + pyruvate ⇌ NH4(+) + chorismate(2-) in the intracellular. chorismate pyruvate-lyase (amino-accepting; anthranilate-forming) (EC 4.1.3.27), encoded by Sez_1795.
- chorismate(2-) + phosphate ⇌ 5-O-(1-carboxylatovinyl)-3-phosphonatoshikimate in the intracellular. 5-O-(1-Carboxyvinyl)-3-phosphoshikimate phosphate-lyase (chorismate-forming) (EC 4.2.3.5), encoded by Sez_0865.
- 3-phosphoshikimate + phosphoenolpyruvate ⇌ 5-O-(1-carboxylatovinyl)-3-phosphonatoshikimate + phosphate in the intracellular. Phosphoenolpyruvate:3-phosphoshikimate 5-O-(1-carboxyvinyl)-transferase (EC 2.5.1.19), encoded by Sez_0700.
- H(+) + anthranilate + pyruvate + L-glutamate ⇌ chorismate(2-) + L-glutamine zwitterion in the intracellular. Chorismate pyruvate-lyase (amino-accepting) (EC 4.1.3.27), encoded by Sez_1795.
- chorismate(2-) ⇌ prephenate in the intracellular. Chorismate pyruvatemutase (EC 5.4.99.5), encoded by Sez_0751.
- H(+) + 3-phosphoshikimate + ADP ⇌ ATP + shikimate in the intracellular. ATP:shikimate 3-phosphotransferase (EC 2.7.1.71), encoded by Sez_0701.
- H(+) + NADPH + 3-Dehydroshikimate ⇌ NADP(+) + shikimate in the intracellular. Shikimate:NADP+ 3-oxidoreductase (EC 1.1.1.25, 1.1.1.282), encoded by Sez_1495.
- 3-Dehydroshikimate + pyrroloquinoline quinol(3-) ⇌ pyrroloquinoline quinone + shikimate in the intracellular. Shikimate:pyrroloquinoline-quinone 3-oxidoreductase (EC 1.1.5.8, 1.1.99.25), encoded by Sez_1495.
- H(+) + NADH(2-) + 3-Dehydroshikimate ⇌ shikimate + NAD(+) in the intracellular. shikimate:NAD+ 3-oxidoreductase (EC 1.1.1.-, 1.1.1.25, 1.1.1.282), encoded by Sez_1495.
- H2O + 3-Dehydroshikimate ⇌ (-)-3-dehydroquinate in the intracellular. 3-Dehydroquinate hydro-lyase (EC 4.2.1.10), encoded by Sez_0864.

Subsystem: Phenylalanine, tyrosine and tryptophan biosynthesis